Th2_SpecificModel_matlab (HelikarLab/COMO): Aminosugar metabolism
Organism: Homo sapiens
27 reactions and 26 genes.

- N-Acetyl-D-Galactosamine + Adenosine Triphosphate → N-Acetyl-D-Galactosamine 1-Phosphate + Adenosine Diphosphate + Proton in the cytoplasm. N-acetylgalactosamine kinase (EC 2.7.1.157, 2.7.1.162), no gene assigned.
- N-Acetyl-D-Galactosamine 1-Phosphate + Proton + Uridine-5'-TrIphosphate → Diphosphate + Uridine-5'-Diphosphate-N-Acetyl-D-Galactosamine in the cytoplasm. UDP-N-acetylgalactosamine diphosphorylase (EC 2.7.7.83), no gene assigned.
- Uridine-5'-Diphosphate-N-Acetyl-Alpha-D-Glucosamine ⇌ Uridine-5'-Diphosphate-N-Acetyl-D-Galactosamine in the cytoplasm. UDP N acetylglucosamine 4 epimerase (EC 5.1.3.7), encoded by GALE.
- N-Acetyl-D-Galactosamine + Iinosine-5'-Triphosphate → N-Acetyl-D-Galactosamine 1-Phosphate + Proton + Inosine-5'-Diphosphate in the cytoplasm. N-acetylgalactosamine kinase (ITP), no gene assigned.
- N-Acetyl-D-Glucosamine + Adenosine Triphosphate → N-Acetyl-D-Glucosamine 6-Phosphate + Adenosine Diphosphate + Proton in the cytoplasm. N-acetylglucosamine kinase (EC 2.7.1.59), encoded by NAGK.
- N-Acetyl-D-Glucosamine 6-Phosphate ⇌ N-Acetyl-D-Glucosamine 1-Phosphate in the cytoplasm. Phosphoacetylglucosamine mutase (EC 5.4.2.3), encoded by PGM3.
- N-Acetyl-D-Glucosamine 1-Phosphate + Proton + Uridine-5'-TrIphosphate → Diphosphate + Uridine-5'-Diphosphate-N-Acetyl-Alpha-D-Glucosamine in the cytoplasm. UDP-N-acetylglucosamine diphosphorylase (EC 2.7.7.23), encoded by UAP1 or UAP1L1.
- Water + Uridine-5'-Diphosphate-N-Acetyl-Alpha-D-Glucosamine → N-Acetyl-D-Mannosamine + Proton + Uridine Diphosphate in the cytoplasm. UAG2EMAi (EC 5.1.3.14), encoded by GNE.
- N-Acetylneuraminate ⇌ N-Acetyl-D-Mannosamine + Pyruvate in the cytoplasm. ACNMLr (EC 4.1.3.3), no gene assigned.
- N-Acetyl-D-Mannosamine + Adenosine Triphosphate → N-Acetyl-D-Mannosamine 6-Phosphate + Adenosine Diphosphate + Proton in the cytoplasm. N-acetyl-D-mannosamine kinase (EC 2.7.1.60), encoded by GNE or NAGK. JLR - Kegg R02705
- N-Acetyl-D-Mannosamine 6-Phosphate + Water + Phosphoenolpyruvate → N-Acetylneuraminate 9-Phosphate + Orthophosphate in the cytoplasm. N-Acetylneuraminate 9-phosphate pyruvate-lyase (pyruvate-phosphorylating) (EC 2.5.1.56), encoded by NANS. EC-2.5.1.56 NCD
- N-Acetylneuraminate 9-Phosphate + Water → N-Acetylneuraminate + Orthophosphate in the cytoplasm. N-Acetylneuraminate 9-phosphate phosphohydrolase (EC 3.1.3.29), encoded by NANP or ACP5 or ACP6.
- N-Acetylneuraminate + Cytidine-5'-Triphosphate → Cytidine-5'-Monophosphate-N-Acetyl-Beta-Neuraminate + Diphosphate in the cytoplasm. CMPSAS (EC 2.7.7.43), encoded by CMAS.
- Water + D-Mannose 6-Phosphate + Phosphoenolpyruvate → 2-Keto-3-Deoxy-D-Glycero-D-Galactononic Acid 9-Phosphate + Orthophosphate in the cytoplasm. N-Acetylneuraminate 9-phosphate pyruvate-lyase (pyruvate-phosphorylating) (EC 2.5.1.56), encoded by NANS. EC-2.5.1.56 NCD
- Water + 2-Keto-3-Deoxy-D-Glycero-D-Galactononic Acid 9-Phosphate → 2-Keto-3-Deoxy-D-Glycero-D-Galactononic Acid + Orthophosphate in the cytoplasm. 2-keto-3deoxy-D-glycero-D-galactononic acid phosphohydrolase, no gene assigned.
- N-Acetylneuraminate + Cytidine-5'-Triphosphate → Cytidine-5'-Monophosphate-N-Acetyl-Beta-Neuraminate + Diphosphate in the nucleus. CMP sialic acid synthase, nuclear (EC 2.7.7.43), encoded by CMAS.
- Adenosine Triphosphate + D-Glucosamine → Adenosine Diphosphate + D-Glucosamine-6-Phosphate + Proton in the cytoplasm. Hexokinase (D-glucosamine:ATP) (EC 2.7.1.1), encoded by GCK or HK2 or HK1 or HKDC1 or HK3. D-Glucose, D-mannose, D-fructose, sorbitol and D-glucosamine can act as acceptors; ITP and dATP can act as donors. The liver isoenzyme has sometimes been called glucokinase.
- Acetyl Coenzyme A + D-Glucosamine-6-Phosphate → N-Acetyl-D-Glucosamine 6-Phosphate + Coenzyme A + Proton in the cytoplasm. ACGAM6PSi (EC 2.3.1.4), encoded by GNPNAT1.
- D-Glucosamine-6-Phosphate + Water → D-Fructose 6-Phosphate + Ammonium in the cytoplasm. Glucosamine-6-phosphate deaminase (EC 3.5.99.6), encoded by GNPDA2 or GNPDA1. Previously EC 5.3.1.10
- D-Fructose 6-Phosphate + L-Glutamine → D-Glucosamine-6-Phosphate + L-Glutamate in the cytoplasm. Glutamine-fructose-6-phosphate transaminase (EC 2.6.1.16), encoded by GFPT1 or GFPT2.
- Proton + Uridine-5'-Diphosphate-Glucuronate → Carbon Dioxide + Uridine-5'-Diphosphate-Alpha-D-Xylose in the endoplasmic_reticulum. UDP-D-Glucuronate Carboxy-Lyase (UDP-D-Xylose-Forming) (EC 4.1.1.35), encoded by UXS1.
- Water + Uridine-5'-Diphosphate-N-Acetyl-Alpha-D-Glucosamine → N-Acetyl-D-Mannosamine + Proton + Uridine Diphosphate in the endoplasmic_reticulum. UDP-N-acetyl-D-glucosamine 2-epimerase Aminosugars metabolism EC:5.1.3.14, encoded by GNE.
- D-Glucosamine + Iinosine-5'-Triphosphate → D-Glucosamine-6-Phosphate + Proton + Inosine-5'-Diphosphate in the cytoplasm. Glycolysis / Glyconeogenesis EC:2.7.1.1, encoded by HK1 or HK2 or HK3.
- Deoxyadenosine Triphosphate + D-Glucosamine → Deoxyadenosine Diphosphate + D-Glucosamine-6-Phosphate + Proton in the cytoplasm. Glycolysis / Glyconeogenesis EC:2.7.1.1, encoded by HK1 or HK2 or HK3.
- Guanosine-5'-Diphosphate-4-Dehydro-6-Deoxy-Alpha-D-Mannose + Proton + Nicotinamide Adenine Dinucleotide - Reduced → Guanosine-5'-Diphosphate-L-Fucose + Nicotinamide Adenine Dinucleotide in the cytoplasm. GDP-L-fucose:NADP+ 4-oxidoreductase (3,5-epimerizing) Fructose and mannose metabolism EC:1.1.1.271, encoded by GFUS.
- Chitobiose [extracellular] → Chitobiose [lysosome]. Transport reaction, no gene assigned.
- Chitobiose + Water → 2 N-Acetyl-D-Glucosamine in the lysosome. Beta-N-acetylhexosaminidase Aminosugars metabolism EC:3.2.1.52, encoded by (HEXB) and (OGA) and (HEXA).

Genes: GNPNAT1, NAGK, PGM3, NANS, NANP, ACP5, ACP6, GNE, CMAS, GNPDA2, GNPDA1, GFPT1, GFPT2, GCK, HK2, HK1, HKDC1, HK3, UXS1, HEXB, OGA, HEXA, GFUS, GALE, UAP1, UAP1L1